AAA278I18_SEED_model (celawson87/reverseEcology): Reactions with no subsystem
Organism: an organism or community that the file does not name
131 reactions and 112 genes.

1. anteisoheptadecanoyl-1-acylglycerol-3-phosphate O-acyltransferase, EC 2.3.1.51
   1-anteisoheptadecanoyl-sn-glycerol 3-phosphate + fa12coa => 1,2-dianteisoheptadecanoyl-sn-glycerol 3-phosphate + CoA  (cytosol_0)
   Genes: kb|g.261710.CDS.611 or kb|g.261710.CDS.364

2. anteisoheptadecanoyl-phosphatidate cytidylyltransferase, EC 2.7.7.41
   1,2-dianteisoheptadecanoyl-sn-glycerol 3-phosphate + CTP <=> CDP-1,2-dianteisoheptadecanoylglycerol + PPi  (cytosol_0)
   Genes: kb|g.261710.CDS.30

3. anteisoheptadecanoyl-CDPdiacylglycerol:sn-glycerol-3-phosphate 3-phosphatidyltransferase, EC 2.7.8.5
   CDP-1,2-dianteisoheptadecanoylglycerol + Glycerol-3-phosphate <=> Dianteisoheptadecanoylphosphatidylglycerophosphate + CMP  (cytosol_0)
   Genes: kb|g.261710.CDS.66

4. aminopeptidase
   H+ + H2O + met-L-ala-L <=> L-Methionine + L-Alanine  (cytosol_0)
   Genes: kb|g.261710.CDS.943 or kb|g.261710.CDS.517 or kb|g.261710.CDS.824

5. aminopeptidase
   H2O + ala-L-Thr-L <=> L-Threonine + L-Alanine  (cytosol_0)
   Genes: kb|g.261710.CDS.824 or kb|g.261710.CDS.943 or kb|g.261710.CDS.517

6. aminopeptidase
   H2O + ala-L-glu-L <=> L-Glutamate + L-Alanine  (cytosol_0)
   Genes: kb|g.261710.CDS.824 or kb|g.261710.CDS.943 or kb|g.261710.CDS.517

7. aminopeptidase
   H2O + gly-glu-L <=> L-Glutamate + Glycine  (cytosol_0)
   Genes: kb|g.261710.CDS.824 or kb|g.261710.CDS.943 or kb|g.261710.CDS.517

8. 4-Hydroxy-L-glutamate:2-oxoglutarate aminotransferase, EC 2.6.1.23
   4-Hydroxy-L-glutamate + 2-Oxoglutarate <=> 4-Hydroxy-2-oxoglutarate + L-Glutamate  (cytosol_0)
   Genes: kb|g.261710.CDS.864

9. 10-Formyltetrahydrofolate:L-glutamate ligase (ADP-forming), EC 6.3.2.17
   10-Formyltetrahydrofolate + ATP + L-Glutamate => H+ + Phosphate + ADP + 10-Formyl-THF-L-glutamate  (cytosol_0)
   Genes: kb|g.261710.CDS.810 and kb|g.261710.CDS.810

10. GramNegativeBiomass auto biomass
   0.010648 Dianteisoheptadecanoylphosphatidylglycerol + 0.00309647 FAD + 0.00309647 2-Demethylmenaquinone 8 + 0.241799 L-Isoleucine + 0.50987 Glycine + 0.010648 Diisoheptadecanoylphosphatidylethanolamine + 0.00309647 NADP + 0.427934 L-Alanine + Protein biosynthesis + 0.0761465 L-Cysteine + 0.010648 Diisoheptadecanoylphosphatidylglycerol + 0.00309647 Zn2+ + 0.0250106 core oligosaccharide lipid A + 35.5403 H2O + 0.127801 L-Methionine + 0.154519 L-Phenylalanine + 0.0132593 dGTP + 0.0250106 Peptidoglycan polymer (n subunits) + 0.120677 L-Tyrosine + 0.00309647 CoA + 0.010648 Dianteisoheptadecanoylphosphatidylethanolamine + 0.00309647 Siroheme + 0.135407 GTP + 0.00309647 Cl- + 0.00309647 5-Methyltetrahydrofolate + 0.184355 L-Proline + 0.0908319 UTP + 0.00309647 Tetrahydrofolate + 0.00309647 Cu2+ + 0.352233 L-Valine + 0.010648 Stearoylcardiolipin (B. subtilis) + 0.00309647 10-Formyltetrahydrofolate + 0.375389 L-Leucine + 0.00309647 Spermidine + 0.00309647 Mn2+ + 0.00309647 Mg + 0.200831 L-Aspartate + 0.211073 L-Threonine + 0.285438 L-Lysine + 0.00309647 Putrescine + 0.00309647 Sulfate + 0.010648 Phosphatidylglycerol dioctadecanoyl + 0.010648 Isoheptadecanoylcardiolipin (B. subtilis) + 0.0792636 L-Histidine + 0.0472019 L-Tryptophan + RNA transcription + 0.00309647 TPP + 0.200831 L-Asparagine + 0.0250106 Bactoprenyl diphosphate + 0.179456 L-Serine + 0.219088 L-Glutamine + DNA replication + 0.00309647 Riboflavin + 0.00309647 Ca2+ + 0.0132593 dCTP + 0.00309647 Fe2+ + 0.010648 Anteisoheptadecanoylcardiolipin (B. subtilis) + 0.00309647 GSH + 0.00309647 Pyridoxal phosphate + 0.00309647 NAD + 0.00309647 Calomide + 0.00309647 Menaquinone 8 + 0.0187849 TTP + 0.00309647 Co2+ + 0.00309647 K+ + 0.0187849 dATP + 0.00309647 Ubiquinone-8 + 40.1102 ATP + 0.00309647 fe3 + 0.00309647 ACP + 0.00309647 S-Adenosyl-L-methionine + 0.0841036 CTP + 0.010648 phosphatidylethanolamine dioctadecanoyl + 0.246697 L-Arginine + 0.00309647 Heme + 0.219088 L-Glutamate => 40 ADP + 0.0250106 Peptidoglycan polymer (n-1 subunits) + 0.00309647 Dimethylbenzimidazole + 40 H+ + 0.00309647 Cobinamide + 0.00309647 apo-ACP + Biomass + 0.484606 PPi + 39.9969 Phosphate  (cytosol_0)

11. Peptidoglycan subunit synthesis
   Peptidoglycan polymer (n-1 subunits) + Undecaprenyl-diphospho-N-acetylmuramoyl--N-acetylglucosamine-L-ala-D-glu-meso-2-6-diaminopimeloyl-D-ala-D-ala <=> Bactoprenyl diphosphate + Peptidoglycan polymer (n subunits)  (cytosol_0)
   Genes: kb|g.261710.CDS.416

12. aminopeptidase, EC 3.4.13.18
   gly-asp-L + H2O <=> L-Aspartate + Glycine  (cytosol_0)
   Genes: kb|g.261710.CDS.824 or kb|g.261710.CDS.943 or kb|g.261710.CDS.517

13. Gly-Cys aminopeptidase, EC 3.4.11.2
   Gly-Cys + H2O <=> L-Cysteine + Glycine  (cytosol_0)
   Genes: kb|g.261710.CDS.824 or kb|g.261710.CDS.943 or kb|g.261710.CDS.517

14. aminopeptidase
   gly-asn-L + H2O <=> L-Asparagine + Glycine  (cytosol_0)
   Genes: kb|g.261710.CDS.824 or kb|g.261710.CDS.943 or kb|g.261710.CDS.517

15. Gly-Leu aminopeptidase, EC 3.4.11.2
   Gly-Leu + H2O <=> L-Leucine + Glycine  (cytosol_0)
   Genes: kb|g.261710.CDS.824 or kb|g.261710.CDS.943 or kb|g.261710.CDS.517

16. aminopeptidase, EC 3.4.13.18
   H2O + L-alanylglycine <=> L-Alanine + Glycine  (cytosol_0)
   Genes: kb|g.261710.CDS.824 or kb|g.261710.CDS.943 or kb|g.261710.CDS.517

17. aminopeptidase, EC 3.4.13.18
   H2O + Gly-Gln <=> L-Glutamine + Glycine  (cytosol_0)
   Genes: kb|g.261710.CDS.824 or kb|g.261710.CDS.943 or kb|g.261710.CDS.517

18. Gly-Phe aminopeptidase, EC 3.4.11.2
   Gly-Phe + H2O <=> L-Phenylalanine + Glycine  (cytosol_0)
   Genes: kb|g.261710.CDS.824 or kb|g.261710.CDS.943 or kb|g.261710.CDS.517

19. Gly-Try aminopeptidase, EC 3.4.11.2
   H2O + Gly-Tyr <=> L-Tyrosine + Glycine  (cytosol_0)
   Genes: kb|g.261710.CDS.824 or kb|g.261710.CDS.943 or kb|g.261710.CDS.517

20. aminopeptidase, EC 3.4.13.18
   Gly-Met + H2O <=> L-Methionine + Glycine  (cytosol_0)
   Genes: kb|g.261710.CDS.824 or kb|g.261710.CDS.943 or kb|g.261710.CDS.517

21. thiazole phosphate synthesis
   ATP + 1-deoxy-D-xylulose5-phosphate + L-Tyrosine + L-Cysteine => 4-Hydroxy-benzylalcohol + AMP + 4-Methyl-5--2-phosphoethyl-thiazole + L-Alanine + H2O + CO2 + PPi  (cytosol_0)
   Genes: unknown genes and kb|g.261710.CDS.255 and unknown genes

22. aminopeptidase, EC 3.4.13.18
   H2O + ala-L-asp-L <=> L-Aspartate + L-Alanine  (cytosol_0)
   Genes: kb|g.261710.CDS.824 or kb|g.261710.CDS.943 or kb|g.261710.CDS.517

23. aminopeptidase, EC 3.4.13.18
   H2O + Ala-His <=> L-Histidine + L-Alanine  (cytosol_0)
   Genes: kb|g.261710.CDS.824 or kb|g.261710.CDS.943 or kb|g.261710.CDS.517

24. aminopeptidase, EC 3.4.13.18
   H2O + Ala-Gln <=> L-Glutamine + L-Alanine  (cytosol_0)
   Genes: kb|g.261710.CDS.824 or kb|g.261710.CDS.943 or kb|g.261710.CDS.517

25. O-Succinyl-L-homoserine succinate-lyase (adding cysteine), EC 2.5.1.48
   Succinate + Cystathionine <=> L-Cysteine + O-Succinyl-L-homoserine  (cytosol_0)
   Genes: kb|g.261710.CDS.481

26. aldehyde dehydrogenase (glyoxylate, NAD)
   H2O + Glyoxalate + NAD <=> 2 H+ + Oxalate + NADH  (cytosol_0)
   Genes: kb|g.261710.CDS.843 or kb|g.261710.CDS.171 or kb|g.261710.CDS.842

27. 10-methyl-3-oxo-undecanoyl-ACP:NADP+ oxidoreductase, EC 1.1.1.0
   H+ + 10-methyl-3-oxo-undecanoyl-ACP + NADPH <=> NADP + 10-methyl-3-hydroxy-undecanoyl-ACP  (cytosol_0)
   Genes: kb|g.261710.CDS.643 or kb|g.261710.CDS.572 or kb|g.261710.CDS.286 or kb|g.261710.CDS.275 or kb|g.261710.CDS.173

28. 10-methyl-3-oxo-dodecanoyl-ACP:NADP+ oxidoreductase, EC 1.1.1.0
   H+ + 10-methyl-3-oxo-dodecanoyl-ACP + NADPH <=> 10-methyl-3-hydroxy-dodecanoyl-ACP + NADP  (cytosol_0)
   Genes: kb|g.261710.CDS.643 or kb|g.261710.CDS.572 or kb|g.261710.CDS.286 or kb|g.261710.CDS.275 or kb|g.261710.CDS.173

29. D-Glucose-6-phosphate ketol-isomerase, EC 5.3.1.9
   D-glucose-6-phosphate <=> D-fructose-6-phosphate  (cytosol_0)
   Genes: kb|g.261710.CDS.807

30. ATP:D-fructose 6-phosphotransferase, EC 2.7.1.1
   ATP + D-Fructose <=> D-fructose-6-phosphate + ADP  (cytosol_0)
   Genes: kb|g.261710.CDS.706

31. isohexadecanoyl-1-acylglycerol-3-phosphate O-acyltransferase, EC 2.3.1.51
   1-isohexadecanoyl-sn-glycerol 3-phosphate + fa6coa => 1,2-diisohexadecanoyl-sn-glycerol 3-phosphate + CoA  (cytosol_0)
   Genes: kb|g.261710.CDS.611 or kb|g.261710.CDS.364

32. isohexadecanoyl-phosphatidate cytidylyltransferase, EC 2.7.7.41
   1,2-diisohexadecanoyl-sn-glycerol 3-phosphate + CTP <=> CDP-1,2-diisohexadecanoylglycerol + PPi  (cytosol_0)
   Genes: kb|g.261710.CDS.30

33. isohexadecanoyl-CDPdiacylglycerol:sn-glycerol-3-phosphate 3-phosphatidyltransferase, EC 2.7.8.5
   CDP-1,2-diisohexadecanoylglycerol + Glycerol-3-phosphate <=> Diisohexadecanoylphosphatidylglycerophosphate + CMP  (cytosol_0)
   Genes: kb|g.261710.CDS.66

34. 12-methyl-3-oxo-tetra-decanoyl-ACP:NADP+ oxidoreductase, EC 1.1.1.0
   H+ + 12-methyl-3-oxo-tetra-decanoyl-ACP + NADPH <=> 12-methyl-3-hydroxy-tetra-decanoyl-ACP + NADP  (cytosol_0)
   Genes: kb|g.261710.CDS.643 or kb|g.261710.CDS.572 or kb|g.261710.CDS.286 or kb|g.261710.CDS.275 or kb|g.261710.CDS.173

35. myristoyl-lipoteichoic acid synthesis (n=24), linked, N-acetylglucosamine substituted, EC 2.7.8.-
   Myristoyllipoteichoic acid (n=24), linked, unsubstituted + 24 UDP-N-acetylglucosamine <=> 24 UDP + Myristoyllipoteichoic acid (n=24), linked, N-acetyl-D-glucosamine  (cytosol_0)
   Genes: kb|g.261710.CDS.200 or kb|g.261710.CDS.905

36. Undecaprenyl-diphospho-N-acetylmuramoyl-(N-acetylglucosamine)-, EC 6.3.1.2
   ATP + NH3 + Undecaprenyl-diphospho-N-acetylmuramoyl--N-acetylglucosamine-L-ala-D-glu-meso-2-6-diaminopimeloyl-D-ala-D-ala => H+ + Phosphate + Undecaprenyl-diphospho-N-acetylmuramoyl-(N-acetylglucosamine)-L-alanyl-D-glutaminyl-meso-2,6-diaminopimeloyl-D-alanyl-D-alanine + ADP  (cytosol_0)
   Genes: kb|g.261710.CDS.373 or kb|g.261710.CDS.924

37. Protein biosynthesis
   => Protein biosynthesis  (cytosol_0)
   Genes: kb|g.261710.CDS.575 and unknown genes and kb|g.261710.CDS.420 and (kb|g.261710.CDS.504 or kb|g.261710.CDS.686) and unknown genes and kb|g.261710.CDS.205 and unknown gene and kb|g.261710.CDS.833 and unknown genes and kb|g.261710.CDS.4 and kb|g.261710.CDS.963 and kb|g.261710.CDS.245 and kb|g.261710.CDS.26 and unknown genes and kb|g.261710.CDS.11 and unknown gene and kb|g.261710.CDS.946 and unknown gene and kb|g.261710.CDS.96 and kb|g.261710.CDS.124 and unknown gene and kb|g.261710.CDS.399 and unknown gene and kb|g.261710.CDS.869 and kb|g.261710.CDS.604 and unknown genes and kb|g.261710.CDS.598 and kb|g.261710.CDS.436 and kb|g.261710.CDS.945 and unknown genes and kb|g.261710.CDS.418 and unknown gene and kb|g.261710.CDS.964 and unknown gene and kb|g.261710.CDS.779 and unknown genes and kb|g.261710.CDS.12 and unknown gene and kb|g.261710.CDS.95 and kb|g.261710.CDS.98 and kb|g.261710.CDS.616 and kb|g.261710.CDS.10 and kb|g.261710.CDS.815 and kb|g.261710.CDS.868 and kb|g.261710.CDS.53 and unknown genes and kb|g.261710.CDS.626 and unknown genes and kb|g.261710.CDS.421 and kb|g.261710.CDS.870 and kb|g.261710.CDS.335 and kb|g.261710.CDS.211 and unknown genes and kb|g.261710.CDS.590 and kb|g.261710.CDS.860 and unknown gene and kb|g.261710.CDS.5

38. anteisoheptadecanoyl-lipoteichoic acid synthesis (n=24), linked, N-acetylglucosamine substituted, EC 2.7.8.-
   24 UDP-N-acetylglucosamine + Anteisoheptadecanoyllipoteichoic acid (n=24), linked, unsubstituted <=> 24 UDP + Anteisoheptadecanoyllipoteichoic acid (n=24), linked, N-acetyl-D-glucosamine  (cytosol_0)
   Genes: kb|g.261710.CDS.200 or kb|g.261710.CDS.905

39. DNA replication
   => DNA replication  (cytosol_0)
   Genes: kb|g.261710.CDS.393 and kb|g.261710.CDS.394 and kb|g.261710.CDS.307 and unknown genes and kb|g.261710.CDS.627 and kb|g.261710.CDS.786 and kb|g.261710.CDS.595 and unknown gene and kb|g.261710.CDS.419 and unknown gene and kb|g.261710.CDS.521 and unknown gene and kb|g.261710.CDS.328 and kb|g.261710.CDS.518 and kb|g.261710.CDS.398 and kb|g.261710.CDS.758 and unknown gene and kb|g.261710.CDS.397 and kb|g.261710.CDS.122 and unknown gene and kb|g.261710.CDS.253 and kb|g.261710.CDS.330

40. 5-methyl-3-oxo-hexanoyl-ACP:NADP+ oxidoreductase, EC 1.1.1.0
   5-methyl-3-oxo-hexanoyl-ACP + H+ + NADPH <=> NADP + 5-methyl-3-hydroxy-hexanoyl-ACP  (cytosol_0)
   Genes: kb|g.261710.CDS.643 or kb|g.261710.CDS.572 or kb|g.261710.CDS.286 or kb|g.261710.CDS.275 or kb|g.261710.CDS.173

41. 1-octadec-7-enoyl-sn-glycerol 3-phosphate O-acyltransferase (n-C18:1), EC 2.3.1.51
   1-octadec-11-enoyl-sn-glycerol 3-phosphate + Octadecenoyl-ACP => ACP + 1,2-dioctadec-11-enoyl-sn-glycerol 3-phosphate  (cytosol_0)
   Genes: kb|g.261710.CDS.611 or kb|g.261710.CDS.364

42. CDP-diacylglycerol synthetase (n-C18:1), EC 2.7.7.41
   1,2-dioctadec-11-enoyl-sn-glycerol 3-phosphate + CTP <=> CDP-1,2-dioctadec-11-enoylglycerol + PPi  (cytosol_0)
   Genes: kb|g.261710.CDS.30

43. Phosphatidylglycerol synthase (n-C18:1), EC 2.7.8.5
   CDP-1,2-dioctadec-11-enoylglycerol + Glycerol-3-phosphate <=> Phosphatidylglycerophosphate dioctadec-11-enoyl + CMP  (cytosol_0)
   Genes: kb|g.261710.CDS.66

44. myristoyl-1-acylglycerol-3-phosphate O-acyltransferase, EC 2.3.1.51
   1-tetradecanoyl-sn-glycerol 3-phosphate + Myristoyl-CoA => 1,2-ditetradecanoyl-sn-glycerol 3-phosphate + CoA  (cytosol_0)
   Genes: kb|g.261710.CDS.611 or kb|g.261710.CDS.364

45. CDP-diacylglycerol synthetase (n-C14:0), EC 2.7.7.41
   1,2-ditetradecanoyl-sn-glycerol 3-phosphate + CTP <=> CDP-1,2-ditetradecanoylglycerol + PPi  (cytosol_0)
   Genes: kb|g.261710.CDS.30

46. Phosphatidylglycerol synthase (n-C14:0), EC 2.7.8.5
   CDP-1,2-ditetradecanoylglycerol + Glycerol-3-phosphate <=> Phosphatidylglycerophosphate ditetradecanoyl + CMP  (cytosol_0)
   Genes: kb|g.261710.CDS.66

47. succinate dehyrdogenase
   Ubiquinone-8 + FADH2 => FAD + Ubiquinol-8  (cytosol_0)
   Genes: kb|g.261710.CDS.440 and kb|g.261710.CDS.439

48. 1-tetradecanoyl-sn-glycerol 3-phosphate O-acyltransferase (n-C12:0), EC 2.3.1.51
   1-dodecanoyl-sn-glycerol 3-phosphate + Dodecanoyl-ACP => 1,2-didodecanoyl-sn-glycerol 3-phosphate + ACP  (cytosol_0)
   Genes: kb|g.261710.CDS.611 or kb|g.261710.CDS.364

49. CDP-diacylglycerol synthetase (n-C12:0), EC 2.7.7.41
   1,2-didodecanoyl-sn-glycerol 3-phosphate + CTP <=> PPi + CDP-1,2-didodecanoylglycerol  (cytosol_0)
   Genes: kb|g.261710.CDS.30

50. Phosphatidylglycerol synthase (n-C12:0), EC 2.7.8.5
   Glycerol-3-phosphate + CDP-1,2-didodecanoylglycerol <=> Phosphatidylglycerophosphate didodecanoyl + CMP  (cytosol_0)
   Genes: kb|g.261710.CDS.66

51. Glycerophosphodiester phosphodiesterase (Glycerophosphoglycerol), EC 3.1.4.46
   H2O + Glycerophosphoglycerol => Glycerol-3-phosphate + Glycerol  (cytosol_0)
   Genes: kb|g.261710.CDS.434

52. isoheptadecanoyl-CDPdiacylglycerol:sn-glycerol-3-phosphate 3-phosphatidyltransferase, EC 2.7.8.5
   CDP-1,2-diisoheptadecanoylglycerol + Glycerol-3-phosphate <=> Diisoheptadecanoylphosphatidylglycerophosphate + CMP  (cytosol_0)
   Genes: kb|g.261710.CDS.66

53. Phosphatidylglycerol synthase (n-C16:0), EC 2.7.8.5
   Glycerol-3-phosphate + CDP-1,2-dihexadecanoylglycerol <=> Phosphatidylglycerophosphate dihexadecanoyl + CMP  (cytosol_0)
   Genes: kb|g.261710.CDS.66

54. anteisopentadecanoyl-CDPdiacylglycerol:sn-glycerol-3-phosphate 3-phosphatidyltransferase, EC 2.7.8.5
   Glycerol-3-phosphate + CDP-1,2-dianteisopentadecanoylglycerol <=> Dianteisopentadecanoylphosphatidylglycerophosphate + CMP  (cytosol_0)
   Genes: kb|g.261710.CDS.66

55. Phosphatidylglycerol synthase (n-C14:1), EC 2.7.8.5
   Glycerol-3-phosphate + CDP-1,2-ditetradec-7-enoylglycerol <=> Phosphatidylglycerophosphate ditetradec-7-enoyl + CMP  (cytosol_0)
   Genes: kb|g.261710.CDS.66

56. Phosphatidylglycerol synthase (n-C18:0), EC 2.7.8.5
   CDP-1,2-dioctadecanoylglycerol + Glycerol-3-phosphate <=> Phosphatidylglycerophosphate dioctadecanoyl + CMP  (cytosol_0)
   Genes: kb|g.261710.CDS.66

57. isotetradecanoyl-CDPdiacylglycerol:sn-glycerol-3-phosphate 3-phosphatidyltransferase, EC 2.7.8.5
   Glycerol-3-phosphate + CDP-1,2-diisotetradecanoylglycerol <=> Diisotetradecanoylphosphatidylglycerophosphate + CMP  (cytosol_0)
   Genes: kb|g.261710.CDS.66

58. Phosphatidylglycerol synthase (n-C16:1), EC 2.7.8.5
   Glycerol-3-phosphate + CDP-1,2-dihexadec-9-enoylglycerol <=> Phosphatidylglycerophosphate dihexadec-9-enoyl + CMP  (cytosol_0)
   Genes: kb|g.261710.CDS.66

59. isopentadecanoyl-CDPdiacylglycerol:sn-glycerol-3-phosphate 3-phosphatidyltransferase, EC 2.7.8.5
   Glycerol-3-phosphate + CDP-1,2-diisopentadecanoylglycerol <=> Diisopentadecanoylphosphatidylglycerophosphate + CMP  (cytosol_0)
   Genes: kb|g.261710.CDS.66

60. 11-methyl-3-oxo-dodecanoyl-ACP:NADP+ oxidoreductase, EC 1.1.1.0
   H+ + 11-methyl-3-oxo-dodecanoyl-ACP + NADPH <=> 11-methyl-3-hydroxy-dodecanoyl-ACP + NADP  (cytosol_0)
   Genes: kb|g.261710.CDS.643 or kb|g.261710.CDS.572 or kb|g.261710.CDS.286 or kb|g.261710.CDS.275 or kb|g.261710.CDS.173

61. isoheptadecanoyl-1-acylglycerol-3-phosphate O-acyltransferase, EC 2.3.1.51
   fa11coa + 1-isoheptadecanoyl-sn-glycerol 3-phosphate => 1,2-diisoheptadecanoyl-sn-glycerol 3-phosphate + CoA  (cytosol_0)
   Genes: kb|g.261710.CDS.611 or kb|g.261710.CDS.364

62. isoheptadecanoyl-phosphatidate cytidylyltransferase, EC 2.7.7.41
   1,2-diisoheptadecanoyl-sn-glycerol 3-phosphate + CTP <=> CDP-1,2-diisoheptadecanoylglycerol + PPi  (cytosol_0)
   Genes: kb|g.261710.CDS.30

63. 2-Acetolactate methylmutase, EC 5.4.99.3
   ALCTT <=> 2-Oxo-3-hydroxyisovalerate  (cytosol_0)
   Genes: kb|g.261710.CDS.16

64. 3-Hydroxyoctodecanoyl-ACP:NADP+ oxidoreductase, EC 1.1.1.0
   H+ + 3-Oxooctodecanoyl-ACP + NADPH <=> NADP + 3-Hydroxyoctodecanoyl-ACP  (cytosol_0)
   Genes: kb|g.261710.CDS.643 or kb|g.261710.CDS.572 or kb|g.261710.CDS.286 or kb|g.261710.CDS.275 or kb|g.261710.CDS.173

65. 8-methyl-3-oxo-decanoyl-ACP:NADP+ oxidoreductase, EC 1.1.1.0
   H+ + 8-methyl-3-oxo-decanoyl-ACP + NADPH <=> NADP + 8-methyl-3-hydroxy-decanoyl-ACP  (cytosol_0)
   Genes: kb|g.261710.CDS.643 or kb|g.261710.CDS.572 or kb|g.261710.CDS.286 or kb|g.261710.CDS.275 or kb|g.261710.CDS.173

66. palmitoyl-1-acylglycerol-3-phosphate O-acyltransferase, EC 2.3.1.51
   Palmitoyl-CoA + 1-hexadecanoyl-sn-glycerol 3-phosphate => 1,2-dihexadecanoyl-sn-glycerol 3-phosphate + CoA  (cytosol_0)
   Genes: kb|g.261710.CDS.611 or kb|g.261710.CDS.364

67. CDP-diacylglycerol synthetase (n-C16:0), EC 2.7.7.41
   1,2-dihexadecanoyl-sn-glycerol 3-phosphate + CTP <=> PPi + CDP-1,2-dihexadecanoylglycerol  (cytosol_0)
   Genes: kb|g.261710.CDS.30

68. isohexadecanoyl-lipoteichoic acid synthesis (n=24), linked, N-acetylglucosamine substituted, EC 2.7.8.-
   Isohexadecanoyllipoteichoic acid (n=24), linked, unsubstituted + 24 UDP-N-acetylglucosamine <=> 24 UDP + Isohexadecanoyllipoteichoic acid (n=24), linked, N-acetyl-D-glucosamine  (cytosol_0)
   Genes: kb|g.261710.CDS.200 or kb|g.261710.CDS.905

69. 8-methyl-3-oxo-nonanoyl-ACP:NADP+ oxidoreductase, EC 1.1.1.0
   8-methyl-3-oxo-nonanoyl-ACP + H+ + NADPH <=> 8-methyl-3-hydroxy-nonanoyl-ACP + NADP  (cytosol_0)
   Genes: kb|g.261710.CDS.643 or kb|g.261710.CDS.572 or kb|g.261710.CDS.286 or kb|g.261710.CDS.275 or kb|g.261710.CDS.173

70. stearoyl-lipoteichoic acid synthesis (n=24), linked, N-acetylglucosamine substituted, EC 2.7.8.-
   Stearoyllipoteichoic acid (n=24), linked, unsubstituted + 24 UDP-N-acetylglucosamine <=> 24 UDP + Stearoyllipoteichoic acid (n=24), linked, N-acetyl-D-glucosamine  (cytosol_0)
   Genes: kb|g.261710.CDS.200 or kb|g.261710.CDS.905

71. 9-methyl-3-oxo-decanoyl-ACP:NADP+ oxidoreductase, EC 1.1.1.0
   9-methyl-3-oxo-decanoyl-ACP + H+ + NADPH <=> NADP + 9-methyl-3-hydroxy-decanoyl-ACP  (cytosol_0)
   Genes: kb|g.261710.CDS.643 or kb|g.261710.CDS.572 or kb|g.261710.CDS.286 or kb|g.261710.CDS.275 or kb|g.261710.CDS.173

72. anteisopentadecanoyl-1-acylglycerol-3-phosphate O-acyltransferase, EC 2.3.1.51
   fa4coa + 1-anteisopentadecanoyl-sn-glycerol 3-phosphate => 1,2-dianteisopentadecanoyl-sn-glycerol 3-phosphate + CoA  (cytosol_0)
   Genes: kb|g.261710.CDS.611 or kb|g.261710.CDS.364

73. anteisopentadecanoyl-phosphatidate cytidylyltransferase, EC 2.7.7.41
   1,2-dianteisopentadecanoyl-sn-glycerol 3-phosphate + CTP <=> PPi + CDP-1,2-dianteisopentadecanoylglycerol  (cytosol_0)
   Genes: kb|g.261710.CDS.30

74. Dihydrolipoamide:NAD+ oxidoreductase, EC 1.8.1.4
   Dihydrolipoamide + NAD <=> Lipoamide + H+ + NADH  (cytosol_0)
   Genes: kb|g.261710.CDS.382

75. RNA transcription
   => RNA transcription  (cytosol_0)
   Genes: unknown gene and kb|g.261710.CDS.413 and kb|g.261710.CDS.325 and unknown genes and kb|g.261710.CDS.338 and kb|g.261710.CDS.935 and unknown gene and kb|g.261710.CDS.597 and kb|g.261710.CDS.932 and kb|g.261710.CDS.47

76. 1-hexadecanoyl-sn-glycerol 3-phosphate O-acyltransferase (n-C16:0), EC 2.3.1.51
   1-hexadecanoyl-sn-glycerol 3-phosphate + Palmitoyl-ACP => ACP + 1,2-dihexadecanoyl-sn-glycerol 3-phosphate  (cytosol_0)
   Genes: kb|g.261710.CDS.611 or kb|g.261710.CDS.364

77. citrate hydro-lyase, EC 4.2.1.3
   Citrate <=> Isocitrate  (cytosol_0)
   Genes: unknown genes and kb|g.261710.CDS.347

78. L-Lactate dehydrogenase (ubiquinone), EC 1.1.2.3
   Ubiquinone-8 + L-Lactate => Ubiquinol-8 + Pyruvate  (cytosol_0)
   Genes: kb|g.261710.CDS.857 or kb|g.261710.CDS.276

79. 2-Acetolactate pyruvate-lyase (carboxylating), EC 2.2.1.6
   ALCTT + TPP <=> 2-Hydroxyethyl-ThPP + Pyruvate  (cytosol_0)
   Genes: kb|g.261710.CDS.14 and kb|g.261710.CDS.15

80. (S)-2-Aceto-2-hydroxybutanoate pyruvate-lyase (carboxylating), EC 2.2.1.6
   2-Hydroxyethyl-ThPP + 2-Oxobutyrate <=> 2-Aceto-2-hydroxybutanoate + TPP  (cytosol_0)
   Genes: kb|g.261710.CDS.14 and kb|g.261710.CDS.15

81. 12-methyl-3-oxo-tridecanoyl-ACP:NADP+ oxidoreductase, EC 1.1.1.0
   12-methyl-3-oxo-tridecanoyl-ACP + H+ + NADPH <=> NADP + 12-methyl-3-hydroxy-tridecanoyl-ACP  (cytosol_0)
   Genes: kb|g.261710.CDS.643 or kb|g.261710.CDS.572 or kb|g.261710.CDS.286 or kb|g.261710.CDS.275 or kb|g.261710.CDS.173

82. 6-methyl-3-oxo-octanoyl-ACP:NADP+ oxidoreductase, EC 1.1.1.0
   H+ + 6-methyl-3-oxo-octanoyl-ACP + NADPH <=> 6-methyl-3-hydroxy-octanoyl-ACP + NADP  (cytosol_0)
   Genes: kb|g.261710.CDS.643 or kb|g.261710.CDS.572 or kb|g.261710.CDS.286 or kb|g.261710.CDS.275 or kb|g.261710.CDS.173

83. isopentadecanoyl-1-acylglycerol-3-phosphate O-acyltransferase, EC 2.3.1.51
   1-isopentadecanoyl-sn-glycerol 3-phosphate + fa3coa => 1,2-diisopentadecanoyl-sn-glycerol 3-phosphate + CoA  (cytosol_0)
   Genes: kb|g.261710.CDS.611 or kb|g.261710.CDS.364

84. isopentadecanoyl-phosphatidate cytidylyltransferase, EC 2.7.7.41
   1,2-diisopentadecanoyl-sn-glycerol 3-phosphate + CTP <=> PPi + CDP-1,2-diisopentadecanoylglycerol  (cytosol_0)
   Genes: kb|g.261710.CDS.30

85. 14-methyl-3-oxo-pentadecanoyl-ACP:NADP+ oxidoreductase, EC 1.1.1.0
   H+ + 14-methyl-3-oxo-pentadecanoyl-ACP + NADPH <=> NADP + 14-methyl-3-hydroxy-pentadecanoyl-ACP  (cytosol_0)
   Genes: kb|g.261710.CDS.643 or kb|g.261710.CDS.572 or kb|g.261710.CDS.286 or kb|g.261710.CDS.275 or kb|g.261710.CDS.173

86. 4-methyl-3-oxo-pentanoyl-ACP:NADP+ oxidoreductase, EC 1.1.1.0
   H+ + 4-methyl-3-oxo-pentanoyl-ACP + NADPH <=> NADP + 4-methyl-3-hydroxy-pentanoyl-ACP  (cytosol_0)
   Genes: kb|g.261710.CDS.643 or kb|g.261710.CDS.572 or kb|g.261710.CDS.286 or kb|g.261710.CDS.275 or kb|g.261710.CDS.173

87. MECDPDH
   H+ + 2-C-methyl-D-erythritol2-4-cyclodiphosphate + NADH => H2O + NAD + 1-Hydroxy-2-methyl-2-butenyl 4-diphosphate  (cytosol_0)
   Genes: kb|g.261710.CDS.42

88. guanylate kinase (GMP:dATP), EC 2.7.4.8
   GMP + dATP <=> dADP + GDP  (cytosol_0)
   Genes: kb|g.261710.CDS.118

89. palmitoyl-lipoteichoic acid synthesis (n=24), linked, N-acetylglucosamine substituted, EC 2.7.8.-
   Palmitoyllipoteichoic acid (n=24), linked, unsubstituted + 24 UDP-N-acetylglucosamine <=> 24 UDP + Palmitoyllipoteichoic acid (n=24), linked, N-acetyl-D-glucosamine  (cytosol_0)
   Genes: kb|g.261710.CDS.200 or kb|g.261710.CDS.905

90. 1-hexadec-7-enoyl-sn-glycerol 3-phosphate O-acyltransferase (n-C16:1), EC 2.3.1.51
   Hexadecenoyl-ACP + 1-hexadec-9-enoyl-sn-glycerol 3-phosphate => ACP + 1,2-dihexadec-9-enoyl-sn-glycerol 3-phosphate  (cytosol_0)
   Genes: kb|g.261710.CDS.611 or kb|g.261710.CDS.364

91. CDP-diacylglycerol synthetase (n-C16:1), EC 2.7.7.41
   1,2-dihexadec-9-enoyl-sn-glycerol 3-phosphate + CTP <=> PPi + CDP-1,2-dihexadec-9-enoylglycerol  (cytosol_0)
   Genes: kb|g.261710.CDS.30

92. Ferredoxin:NADP+ oxidoreductase, EC 1.18.1.2
   H+ + NADP + Reducedferredoxin <=> Oxidizedferredoxin + NADPH  (cytosol_0)
   Genes: kb|g.261710.CDS.443

93. isotetradecanoyl-lipoteichoic acid synthesis (n=24), linked, N-acetylglucosamine substituted, EC 2.7.8.-
   Isotetradecanoyllipoteichoic acid (n=24), linked, unsubstituted + 24 UDP-N-acetylglucosamine <=> 24 UDP + Isotetradecanoyllipoteichoic acid (n=24), linked, N-acetyl-D-glucosamine  (cytosol_0)
   Genes: kb|g.261710.CDS.200 or kb|g.261710.CDS.905

94. 13-methyl-3-oxo-tetra-decanoyl-ACP:NADP+ oxidoreductase, EC 1.1.1.0
   13-methyl-3-oxo-tetra-decanoyl-ACP + H+ + NADPH <=> NADP + 13-methyl-3-hydroxy-tetra-decanoyl-ACP  (cytosol_0)
   Genes: kb|g.261710.CDS.643 or kb|g.261710.CDS.572 or kb|g.261710.CDS.286 or kb|g.261710.CDS.275 or kb|g.261710.CDS.173

95. 1-octadecanoyl-sn-glycerol 3-phosphate O-acyltransferase (n-C18:0), EC 2.3.1.51
   Octadecanoyl-ACP + 1-octadecanoyl-sn-glycerol 3-phosphate => ACP + 1,2-dioctadecanoyl-sn-glycerol 3-phosphate  (cytosol_0)
   Genes: kb|g.261710.CDS.611 or kb|g.261710.CDS.364

96. CDP-diacylglycerol synthetase (n-C18:0), EC 2.7.7.41
   1,2-dioctadecanoyl-sn-glycerol 3-phosphate + CTP <=> CDP-1,2-dioctadecanoylglycerol + PPi  (cytosol_0)
   Genes: kb|g.261710.CDS.30

97. isoheptadecanoyl-lipoteichoic acid synthesis (n=24), linked, N-acetylglucosamine substituted, EC 2.7.8.-
   Isoheptadecanoyllipoteichoic acid (n=24), linked, unsubstituted + 24 UDP-N-acetylglucosamine <=> Isoheptadecanoyllipoteichoic acid (n=24), linked, N-acetyl-D-glucosamine + 24 UDP  (cytosol_0)
   Genes: kb|g.261710.CDS.200 or kb|g.261710.CDS.905

98. Undecaprenyl-diphospho-N-acetylmuramoyl-(N-acetylglucosamine)-, EC 6.3.1.2
   ATP + NH3 + Undecaprenyl-diphospho-N-acetylmuramoyl-(N-acetylglucosamine)-L-alanyl-D-glutamyl-L-lysyl-D-alanyl-D-alanine => H+ + Phosphate + Undecaprenyl-diphospho-N-acetylmuramoyl-(N-acetylglucosamine)-L-alanyl-D-glutaminyl-L-lysyl-D-alanyl-D-alanine + ADP  (cytosol_0)
   Genes: kb|g.261710.CDS.373 or kb|g.261710.CDS.924

99. 3-Hydroxy-2-methylpropanoate:NAD+ oxidoreductase, EC 1.1.1.35
   3-Hydroxyisobutyrate + NAD <=> H+ + 3-Oxo-2-methylpropanoate + NADH  (cytosol_0)
   Genes: kb|g.261710.CDS.348

100. 2-Methyl-3-oxopropanoate:NAD+ oxidoreductase (CoA-propanoylating), EC 1.2.1.27
   3-Oxo-2-methylpropanoate + NAD + CoA <=> Propionyl-CoA + CO2 + NADH  (cytosol_0)
   Genes: kb|g.261710.CDS.472

101. aldehyde dehydrogenase (aminoacetaldehyde, NAD)
   H2O + NAD + Aminoacetaldehyde => 2 H+ + NADH + Glycine  (cytosol_0)
   Genes: kb|g.261710.CDS.843 or kb|g.261710.CDS.171 or kb|g.261710.CDS.842

102. aminopeptidase
   gly-pro-L + H2O => H+ + L-Proline + Glycine  (cytosol_0)
   Genes: kb|g.261710.CDS.824 or kb|g.261710.CDS.943 or kb|g.261710.CDS.517

103. aminopeptidase, EC 3.4.13.18
   H2O + Ala-Leu => L-Leucine + L-Alanine  (cytosol_0)
   Genes: kb|g.261710.CDS.824 or kb|g.261710.CDS.943 or kb|g.261710.CDS.517

104. 4-methyl-3-oxo-hexanoyl-ACP:NADP+ oxidoreductase, EC 1.1.1.0
   4-methyl-3-oxo-hexanoyl-ACP + H+ + NADPH <=> NADP + 4-methyl-3-hydroxy-hexanoyl-ACP  (cytosol_0)
   Genes: kb|g.261710.CDS.643 or kb|g.261710.CDS.572 or kb|g.261710.CDS.286 or kb|g.261710.CDS.275 or kb|g.261710.CDS.173

105. 1-tetradec-7-enoyl-sn-glycerol 3-phosphate O-acyltransferase (n-C14:1), EC 2.3.1.51
   Tetradecenoyl-ACP + 1-tetradec-7-enoyl-sn-glycerol 3-phosphate => ACP + 1,2-ditetradec-7-enoyl-sn-glycerol 3-phosphate  (cytosol_0)
   Genes: kb|g.261710.CDS.611 or kb|g.261710.CDS.364

106. CDP-diacylglycerol synthetase (n-C14:1), EC 2.7.7.41
   1,2-ditetradec-7-enoyl-sn-glycerol 3-phosphate + CTP <=> PPi + CDP-1,2-ditetradec-7-enoylglycerol  (cytosol_0)
   Genes: kb|g.261710.CDS.30

107. anteisopentadecanoyl-lipoteichoic acid synthesis (n=24), linked, N-acetylglucosamine substituted, EC 2.7.8.-
   Anteisopentadecanoyllipoteichoic acid (n=24), linked, unsubstituted + 24 UDP-N-acetylglucosamine <=> 24 UDP + Anteisopentadecanoyllipoteichoic acid (n=24), linked, N-acetyl-D-glucosamine  (cytosol_0)
   Genes: kb|g.261710.CDS.200 or kb|g.261710.CDS.905

108. 6-methyl-3-oxo-heptanoyl-ACP:NADP+ oxidoreductase, EC 1.1.1.0
   6-methyl-3-oxo-heptanoyl-ACP + H+ + NADPH <=> NADP + 6-methyl-3-hydroxy-heptanoyl-ACP  (cytosol_0)
   Genes: kb|g.261710.CDS.643 or kb|g.261710.CDS.572 or kb|g.261710.CDS.286 or kb|g.261710.CDS.275 or kb|g.261710.CDS.173

109. isotetradecanoyl-1-acylglycerol-3-phosphate O-acyltransferase, EC 2.3.1.51
   1-isotetradecanoyl-sn-glycerol 3-phosphate + fa1coa => CoA + 1,2-diisotetradecanoyl-sn-glycerol 3-phosphate  (cytosol_0)
   Genes: kb|g.261710.CDS.611 or kb|g.261710.CDS.364

110. isotetradecanoyl-phosphatidate cytidylyltransferase, EC 2.7.7.41
   1,2-diisotetradecanoyl-sn-glycerol 3-phosphate + CTP <=> CDP-1,2-diisotetradecanoylglycerol + PPi  (cytosol_0)
   Genes: kb|g.261710.CDS.30

111. 15-methyl-3-oxo-hexa-decanoyl-ACP:NADP+ oxidoreductase, EC 1.1.1.0
   15-methyl-3-oxo-hexa-decanoyl-ACP + H+ + NADPH <=> NADP + 15-methyl-3-hydroxy-hexa-decanoyl-ACP  (cytosol_0)
   Genes: kb|g.261710.CDS.643 or kb|g.261710.CDS.572 or kb|g.261710.CDS.286 or kb|g.261710.CDS.275 or kb|g.261710.CDS.173

112. 1-tetradecanoyl-sn-glycerol 3-phosphate O-acyltransferase (n-C14:0), EC 2.3.1.51
   1-tetradecanoyl-sn-glycerol 3-phosphate + Myristoyl-ACP => 1,2-ditetradecanoyl-sn-glycerol 3-phosphate + ACP  (cytosol_0)
   Genes: kb|g.261710.CDS.611 or kb|g.261710.CDS.364

113. 7-methyl-3-oxo-octanoyl-ACP:NADP+ oxidoreductase, EC 1.1.1.0
   H+ + 7-methyl-3-oxo-octanoyl-ACP + NADPH <=> NADP + 7-methyl-3-hydroxy-octanoyl-ACP  (cytosol_0)
   Genes: kb|g.261710.CDS.643 or kb|g.261710.CDS.572 or kb|g.261710.CDS.286 or kb|g.261710.CDS.275 or kb|g.261710.CDS.173

114. stearoyl-1-acylglycerol-3-phosphate O-acyltransferase, EC 2.3.1.51
   1-octadecanoyl-sn-glycerol 3-phosphate + strcoa => 1,2-dioctadecanoyl-sn-glycerol 3-phosphate + CoA  (cytosol_0)
   Genes: kb|g.261710.CDS.611 or kb|g.261710.CDS.364

115. 14-methyl-3-oxo-hexa-decanoyl-ACP:NADP+ oxidoreductase, EC 1.1.1.0
   H+ + 14-methyl-3-oxo-hexa-decanoyl-ACP + NADPH <=> 14-methyl-3-hydroxy-hexa-decanoyl-ACP + NADP  (cytosol_0)
   Genes: kb|g.261710.CDS.643 or kb|g.261710.CDS.572 or kb|g.261710.CDS.286 or kb|g.261710.CDS.275 or kb|g.261710.CDS.173

116. isopentadecanoyl-lipoteichoic acid synthesis (n=24), linked, N-acetylglucosamine substituted, EC 2.7.8.-
   Isopentadecanoyllipoteichoic acid (n=24), linked, unsubstituted + 24 UDP-N-acetylglucosamine <=> Isopentadecanoyllipoteichoic acid (n=24), linked, N-acetyl-D-glucosamine + 24 UDP  (cytosol_0)
   Genes: kb|g.261710.CDS.200 or kb|g.261710.CDS.905

117. Ferrocytochrome-c:oxygen oxidoreductase, EC 1.9.3.1
   4 H+ + 4 Cytochrome c2+ + O2 <=> 2 H2O + 4 Cytochrome c3+  (cytosol_0)
   Genes: kb|g.261710.CDS.542

118. O-Succinylbenzoyl-CoA 1,4-dihydroxy-2-naphthoate-lyase, EC 4.1.3.36
   Succinylbenzoyl-CoA => 1-4-Dihydroxy-2-naphthoate + CoA  (cytosol_0)
   Genes: kb|g.261710.CDS.708

119. rxn04132
   H2O + 5-Hydroxyisourate => CO2 + (R)-Allantoin  (cytosol_0)
   Genes: unknown gene

120. rxn04133
   H2O + 5-Hydroxyisourate => Allantoin + CO2  (cytosol_0)
   Genes: unknown gene

121. EX H
   H+ <=> H_b  (extracellular_0)

122. fumarate reductase, EC 1.3.99.1
   Fumarate + Menaquinol 8 <=> Succinate + Menaquinone 8  (cytosol_0)
   Genes: (kb|g.261710.CDS.440 and kb|g.261710.CDS.439) or kb|g.261710.CDS.439

123. fumarate reductase, EC 1.3.99.1
   Fumarate + 2-Demethylmenaquinol 8 <=> Succinate + 2-Demethylmenaquinone 8  (cytosol_0)
   Genes: (kb|g.261710.CDS.440 and kb|g.261710.CDS.439) or kb|g.261710.CDS.439

124. NADH dehydrogenase (demethylmenaquinone-8 & 0 protons), EC 1.6.5.3
   H+ + NADH + 2-Demethylmenaquinone 8 => NAD + 2-Demethylmenaquinol 8  (cytosol_0)
   Genes: kb|g.261710.CDS.677

125. S-adenosylmethione:2-demethylmenaquinone methyltransferase
   2-Demethylmenaquinone 8 + S-Adenosyl-L-methionine => H+ + S-Adenosyl-homocysteine + Menaquinone 8  (cytosol_0)
   Genes: kb|g.261710.CDS.713

126. NADH dehydrogenase (menaquinone-8 & 0 protons), EC 1.6.5.3
   H+ + NADH + Menaquinone 8 => NAD + Menaquinol 8  (cytosol_0)
   Genes: kb|g.261710.CDS.677

127. L-Lactate dehydrogenase (menaquinone), EC 1.1.2.3
   L-Lactate + Menaquinone 8 => Pyruvate + Menaquinol 8  (cytosol_0)
   Genes: kb|g.261710.CDS.857 or kb|g.261710.CDS.276

128. dihydroorotic acid (menaquinone-8), EC 1.3.3.1
   S-Dihydroorotate + Menaquinone 8 => Orotate + Menaquinol 8  (cytosol_0)
   Genes: kb|g.261710.CDS.115 and kb|g.261710.CDS.116

129. cysteine synthase (Thiosulfate), EC 2.5.1.47
   H2S2O3 + trdrd + O-Acetyl-L-serine => trdox + L-Cysteine + Sulfite + Acetate  (cytosol_0)
   Genes: kb|g.261710.CDS.940

130. peptide-methionine:thioredoxin-disulfide S-oxidoreductase, EC 1.8.4.12
   trdox + H2O + Peptide-L-methionine <=> Peptide-L-methionine (R)-S-oxide + trdrd  (cytosol_0)
   Genes: kb|g.261710.CDS.482

131. hydrogen peroxide reductase (thioredoxin), EC 1.11.1.-
   trdrd + H2O2 => trdox + 2 H2O  (cytosol_0)
   Genes: kb|g.261710.CDS.408

Genes: kb|g.261710.CDS.611, kb|g.261710.CDS.364, kb|g.261710.CDS.943, kb|g.261710.CDS.517, kb|g.261710.CDS.824, kb|g.261710.CDS.440, kb|g.261710.CDS.439, kb|g.261710.CDS.843, kb|g.261710.CDS.171, kb|g.261710.CDS.842, kb|g.261710.CDS.643, kb|g.261710.CDS.572, kb|g.261710.CDS.286, kb|g.261710.CDS.275, kb|g.261710.CDS.173, kb|g.261710.CDS.30, kb|g.261710.CDS.66, kb|g.261710.CDS.416, kb|g.261710.CDS.472, kb|g.261710.CDS.807, kb|g.261710.CDS.255, kb|g.261710.CDS.940, kb|g.261710.CDS.200, kb|g.261710.CDS.905, kb|g.261710.CDS.373, kb|g.261710.CDS.924, kb|g.261710.CDS.575, kb|g.261710.CDS.420, kb|g.261710.CDS.504, kb|g.261710.CDS.686, kb|g.261710.CDS.205, kb|g.261710.CDS.833, kb|g.261710.CDS.4, kb|g.261710.CDS.963, kb|g.261710.CDS.245, kb|g.261710.CDS.26, kb|g.261710.CDS.11, kb|g.261710.CDS.946, kb|g.261710.CDS.96, kb|g.261710.CDS.124, kb|g.261710.CDS.399, kb|g.261710.CDS.869, kb|g.261710.CDS.604, kb|g.261710.CDS.598, kb|g.261710.CDS.436, kb|g.261710.CDS.945, kb|g.261710.CDS.418, kb|g.261710.CDS.964, kb|g.261710.CDS.779, kb|g.261710.CDS.12, kb|g.261710.CDS.95, kb|g.261710.CDS.98, kb|g.261710.CDS.616, kb|g.261710.CDS.10, kb|g.261710.CDS.815, kb|g.261710.CDS.868, kb|g.261710.CDS.53, kb|g.261710.CDS.626, kb|g.261710.CDS.421, kb|g.261710.CDS.870, kb|g.261710.CDS.335, kb|g.261710.CDS.211, kb|g.261710.CDS.590, kb|g.261710.CDS.860, kb|g.261710.CDS.5, kb|g.261710.CDS.393, kb|g.261710.CDS.394, kb|g.261710.CDS.307, kb|g.261710.CDS.627, kb|g.261710.CDS.786, kb|g.261710.CDS.595, kb|g.261710.CDS.419, kb|g.261710.CDS.521, kb|g.261710.CDS.328, kb|g.261710.CDS.518, kb|g.261710.CDS.398, kb|g.261710.CDS.758, kb|g.261710.CDS.397, kb|g.261710.CDS.122, kb|g.261710.CDS.253, kb|g.261710.CDS.330, kb|g.261710.CDS.434, kb|g.261710.CDS.16, kb|g.261710.CDS.382, kb|g.261710.CDS.408, kb|g.261710.CDS.14, kb|g.261710.CDS.15, kb|g.261710.CDS.413, kb|g.261710.CDS.325, kb|g.261710.CDS.338, kb|g.261710.CDS.935, kb|g.261710.CDS.597, kb|g.261710.CDS.932, kb|g.261710.CDS.47, kb|g.261710.CDS.347, kb|g.261710.CDS.677, kb|g.261710.CDS.857, kb|g.261710.CDS.276, kb|g.261710.CDS.42, kb|g.261710.CDS.118, kb|g.261710.CDS.706, kb|g.261710.CDS.443, kb|g.261710.CDS.481, kb|g.261710.CDS.348, kb|g.261710.CDS.713, kb|g.261710.CDS.864, kb|g.261710.CDS.542, kb|g.261710.CDS.482, kb|g.261710.CDS.115, kb|g.261710.CDS.116, kb|g.261710.CDS.708, kb|g.261710.CDS.810